m9-EX_glcr_e:10.0-EX_leu__L_e:10.0Context_Model (extrevaro/e-merlin): Alternate Carbon Metabolism
Organism: Escherichia coli str. K-12 substr. MG1655
42 reactions and 49 genes.
The model file names no subsystems; reactions are grouped by the subsystem or pathway that their identifiers have in BiGG, VMH, KEGG or MetaCyc, so a group may be only a fragment of its pathway.

1. Arabinose-5-phosphate isomerase, EC 5.3.1.13
   D-Ribulose 5-phosphate <-> D-Arabinose 5-phosphate  (cytosol)
   Genes: gutQ [b2708] or kdsD [b3197]

2. N-Acetylneuraminate lyase, EC 4.1.3.3
   N-Acetylneuraminate -> N-Acetyl-D-mannosamine + Pyruvate  (cytosol)
   Genes: nanA [b3225]

3. Methylisocitrate lyase, EC 4.1.3.30
   Methylisocitrate <-> Pyruvate + Succinate  (cytosol)
   Genes: prpB [b0331]

4. 5-dehydro-D-gluconate reductase, EC 1.1.1, 1.1.1.69
   5-Dehydro-D-gluconate + H+ + NADPH <-> D-Gluconate + NADP+  (cytosol)
   Genes: idnO [b4266]

5. Aldehyde dehydrogenase (acetaldehyde, NADP), EC 1.2.1.-, 1.2.1.4, 1.2.1.5
   Acetaldehyde + H2O + NADP+ -> Acetate + 2 H+ + NADPH  (cytosol)
   Genes: aldB [b3588]

6. Allulose 6-phosphate epimerase, EC 5.1.3, 5.1.3.-
   Allulose 6-phosphate <-> D-Fructose 6-phosphate  (cytosol)
   Genes: alsE [b4085]

7. Mannose-6-phosphate isomerase, EC 5.3.1.8
   D-Mannose 6-phosphate <-> D-Fructose 6-phosphate  (cytosol)
   Genes: manA [b1613]

8. Sorbitol-6-phosphate dehydrogenase, EC 1.1.1.140
   NAD+ + D-Sorbitol 6-phosphate <-> D-Fructose 6-phosphate + H+ + NADH  (cytosol)
   Genes: srlD [b2705]

9. Cytidine hydrolase, EC 3.2.2.3, 3.2.2.8
   Cytidine + H2O -> Cytosine + D-Ribose  (cytosol)
   Genes: rihC [b0030] or rihA [b0651] or rihB [b2162]

10. Ribokinase, EC 2.7.1.15
   ATP C10H12N5O13P3 + D-Ribose -> ADP C10H12N5O10P2 + H+ + Alpha-D-Ribose 5-phosphate  (cytosol)
   Genes: rbsK [b3752]

11. Phosphopentomutase, EC 5.4.2, 5.4.2.2, 5.4.2.7
   Alpha-D-Ribose 1-phosphate <-> Alpha-D-Ribose 5-phosphate  (cytosol)
   Genes: yhfW [b3380] or deoB [b4383]

12. 2-dehydro-3-deoxygluconokinase, EC 2.7.1.178, 2.7.1.45
   2-Dehydro-3-deoxy-D-gluconate + ATP C10H12N5O13P3 -> 2-Dehydro-3-deoxy-D-gluconate 6-phosphate + ADP C10H12N5O10P2 + H+  (cytosol)
   Genes: kdgK [b3526]

13. 2,3 dioxo-L-gulonate reductase, EC 1.1.1.130
   2,3-Dioxo-L-gulonate + H+ + NADH -> 3-Dehydro-L-gulonate + NAD+  (cytosol)
   Genes: yiaK [b3575]

14. L-fuculokinase, EC 2.7.1.51
   L-fuculose + ATP C10H12N5O13P3 -> ADP C10H12N5O10P2 + L-Fuculose 1-phosphate + H+  (cytosol)
   Genes: fucK [b2803]

15. L-fuculose 1-phosphate aldolase, EC 4.1.2.17
   L-Fuculose 1-phosphate <-> Dihydroxyacetone phosphate + L-Lactaldehyde  (cytosol)
   Genes: ygbL [b2738] or fucA [b2800]

16. Glycerol-3-phosphate dehydrogenase (NADP), EC 1.1.1.94
   Glycerol 3-phosphate + NADP+ <-> Dihydroxyacetone phosphate + H+ + NADPH  (cytosol)
   Genes: gpsA [b3608]

17. Tagatose-bisphosphate aldolase, EC 4.1.2.40
   D-Tagatose 1,6-biphosphate <-> Glyceraldehyde 3-phosphate + Dihydroxyacetone phosphate  (cytosol)
   Genes: (gatZ [b2095] and gatY [b2096]) or (kbaZ [b3132] and kbaY [b3137])

18. Lactaldehyde dehydrogenase, EC 1.2.1.22
   H2O + NAD+ + L-Lactaldehyde -> 2 H+ + NADH + L-Lactate  (cytosol)
   Genes: aldA [b1415]

19. Lacaldehyde reductase (S-propane-1,2-diol forming), EC 1.1.1.77
   H+ + NADH + L-Lactaldehyde <-> (S)-Propane-1,2-diol + NAD+  (cytosol)
   Genes: fucO [b2799]

20. Fructoselysine 3-epimerase
   Psicoselysine <-> Fructoselysine  (cytosol)
   Genes: frlC [b4474]

21. Glycerol 2-phosphate phosphatase (periplasmic), EC 3.1.3.19
   Glycerol 2-phosphate + H2O -> Glycerol + Phosphate  (periplasm)
   Genes: aphA [b4055]

22. Galactarate dehydratase, EC 4.2.1.42
   D-Galactarate -> 5-Dehydro-4-deoxy-D-glucarate + H2O  (cytosol)
   Genes: garD [b3128]

23. 5-dehydro-4-deoxyglucarate aldolase, EC 4.1.2.20
   5-Dehydro-4-deoxy-D-glucarate -> 2-Hydroxy-3-oxopropanoate + Pyruvate  (cytosol)
   Genes: garL [b3126]

24. Hydroxypyruvate isomerase, EC 5.3.1.22
   Hydroxypyruvate <-> 2-Hydroxy-3-oxopropanoate  (cytosol)
   Genes: hyi [b0508]

25. Tartronate semialdehyde reductase, EC 1.1.1, 1.1.1.60
   2-Hydroxy-3-oxopropanoate + H+ + NADH <-> (R)-Glycerate + NAD+  (cytosol)
   Genes: glxR [b0509] or garR [b3125]

26. Glucarate dehydratase, EC 4.2.1.40
   D-Glucarate -> 5-Dehydro-4-deoxy-D-glucarate + H2O  (cytosol)
   Genes: gudD [b2787] or gudX [b2788]

27. Galactitol-1-phosphate dehydrogenase, EC 1.1.1.251, 1.1.1.
   Galactitol 1-phosphate + NAD+ <-> H+ + NADH + D-Tagatose 6-phosphate  (cytosol)
   Genes: gatD [b2091]

28. Glycerol kinase, EC 2.7.1.30
   ATP C10H12N5O13P3 + Glycerol -> ADP C10H12N5O10P2 + Glycerol 3-phosphate + H+  (cytosol)
   Genes: glpK [b3926]

29. 2-hydroxy-6-ketonona-2,4-dienedioic acid hydrolase, EC 3.7.1.14
   H2O + 2-Hydroxy-6-oxonona-2,4-diene-1,9-dioate -> 2-Oxopent-4-enoate + H+ + Succinate  (cytosol)
   Genes: mhpC [b0349]

30. 2-hydroxy-6-ketononotrienedioate hydrolase, EC 3.7.1.14
   H2O + 2-hydroxy-6-ketononatrienedioate -> Fumarate + 2-Oxopent-4-enoate + H+  (cytosol)
   Genes: mhpC [b0349]

31. L-idonate 5-dehydrogenase, EC 1.1.1.264, 1.1.1.366
   5-Dehydro-D-gluconate + H+ + NADH <-> NAD+ + L-Idonate  (cytosol)
   Genes: idnD [b4267]

32. L-indonate 5-dehydrogenase (NADP), EC 1.1.1.264
   5-Dehydro-D-gluconate + H+ + NADPH -> NADP+ + L-Idonate  (cytosol)
   Genes: idnD [b4267]

33. Methylmalonyl-CoA decarboxylase, EC 4.1.1.41, 4.1.1.9
   H+ + (S)-Methylmalonyl-CoA -> CO2 + Propanoyl-CoA  (cytosol)
   Genes: scpB [b2919]

34. 2-methylcitrate synthase, EC 2.3.3.5
   H2O + Oxaloacetate + Propanoyl-CoA -> 2-Methylcitrate + CoA + H+  (cytosol)
   Genes: prpC [b0333]

35. 2-methylcitrate dehydratase, EC 4.2.1.79
   2-Methylcitrate -> Cis-2-Methylaconitate + H2O  (cytosol)
   Genes: prpD [b0334]

36. Phosphate acetyltransferase, EC 2.3.1.222, 2.3.1.8
   Phosphate + Propanoyl-CoA -> CoA + Propanoyl phosphate  (cytosol)
   Genes: pta [b2297]

37. Propionate kinase, EC 2.7.2.15
   ADP C10H12N5O10P2 + Propanoyl phosphate <-> ATP C10H12N5O13P3 + Propionate (n-C3:0)  (cytosol)
   Genes: tdcD [b3115]

38. Phenylacetate-CoA ligase, EC 6.2.1.30
   ATP C10H12N5O13P3 + CoA + Phenylacetic acid -> AMP C10H12N5O7P + Phenylacetyl-CoA + Diphosphate  (cytosol)
   Genes: paaK [b1398]

39. Phosphoglucomutase, EC 5.4.2.2, 5.4.2.5, 5.4.2.8
   D-Glucose 1-phosphate <-> D-Glucose 6-phosphate  (cytosol)
   Genes: pgm [b0688] or yqaB [b2690]

40. Ribose 5-phosphate phosphatase
   H2O + Alpha-D-Ribose 5-phosphate -> Phosphate + D-Ribose  (periplasm)
   Genes: aphA [b4055]

41. Tagaturonate reductase, EC 1.1.1.58
   D-Altronate + NAD+ <-> H+ + NADH + D-Tagaturonate  (cytosol)
   Genes: uxaB [b1521]

42. Uridine hydrolase, EC 3.2.2.3
   H2O + Uridine -> Uracil + D-Ribose  (cytosol)
   Genes: rihC [b0030] or rihA [b0651] or rihB [b2162]